One subsystem of Marvinbryantia_formatexigens_I_52_DSM_14469 (opencobra/cobratoolbox), a genome-scale metabolic model of Marvinbryantia formatexigens: 13 reactions and 10 genes.

reaction | equation | compartment | EC | gene rule | PMID
1-deoxy-D-xylulose 5-phosphate synthase | Glyceraldehyde 3-phosphate + H+ + pyruvate -> CO2 + 1-deoxy-D-xylulose 5-phosphate | cytosol | 2.2.1.7 | 478749.5.peg.3937 | -
1-deoxy-D-xylulose reductoisomerase, reversible | 1-deoxy-D-xylulose 5-phosphate + H+ + NADPH <-> 2-C-methyl-D-erythritol 4-phosphate + NADP+ | cytosol | - | 478749.5.peg.3731 | -
2-C-methyl-D-erythritol 4-phosphate cytidylyltransferase | 2-C-methyl-D-erythritol 4-phosphate + CTP + H+ -> 4-(cytidine 5-diphospho)-2-C-methyl-D-erythritol + Diphosphate | cytosol | 2.7.7.60 | 478749.5.peg.2131 and 478749.5.peg.3136 | -
4-(cytidine 5-diphospho)-2-C-methyl-D-erythritol kinase | 4-(cytidine 5-diphospho)-2-C-methyl-D-erythritol + ATP -> 2-phospho-4-(cytidine 5-diphospho)-2-C-methyl-D-erythritol + ADP + H+ | cytosol | 2.7.1.148 | 478749.5.peg.3415 | -
2-C-methyl-D-erythritol 2,4-cyclodiphosphate synthase | 2-phospho-4-(cytidine 5-diphospho)-2-C-methyl-D-erythritol -> 2-C-methyl-D-erythritol 2,4-cyclodiphosphate + CMP | cytosol | 4.6.1.12 | 478749.5.peg.2789 | -
2C-methyl-D-erythritol 2,4 cyclodiphosphate dehydratase | 2-C-methyl-D-erythritol 2,4-cyclodiphosphate + NADH -> 1-hydroxy-2-methyl-2-(E)-butenyl 4-diphosphate + H2O + NAD+ | cytosol | - | 478749.5.peg.4190 | -
1-hydroxy-2-methyl-2-(E)-butenyl 4-diphosphate reductase (dmpp) | 1-hydroxy-2-methyl-2-(E)-butenyl 4-diphosphate + H+ + NADH -> Dimethylallyl diphosphate + H2O + NAD+ | cytosol | 1.17.1.2 | 478749.5.peg.4268 and 478749.5.peg.4269 | -
4-hydroxy-3-methylbut-2-enyl diphosphate reductase (NADP), reversible | 1-hydroxy-2-methyl-2-(E)-butenyl 4-diphosphate + H+ + NADPH <-> Dimethylallyl diphosphate + H2O + NADP+ | cytosol | - | 478749.5.peg.4268 and 478749.5.peg.4269 | -
1-hydroxy-2-methyl-2-(E)-butenyl 4-diphosphate reductase (ipdp) | 1-hydroxy-2-methyl-2-(E)-butenyl 4-diphosphate + H+ + NADH -> H2O + Isopentenyl diphosphate + NAD+ | cytosol | 1.17.1.2 | 478749.5.peg.4268 and 478749.5.peg.4269 | -
geranylgeranyltranstransferase | 2-trans,6-trans,10-trans-geranylgeranyl diphosphate(3-) + Isopentenyl diphosphate -> all-trans-Pentaprenyl diphosphate + Diphosphate | cytosol | 2.5.1.81 | 478749.5.peg.306 | -
trans-pentaprenyltranstransferase | Isopentenyl diphosphate + all-trans-Pentaprenyl diphosphate -> all-trans-Hexaprenyl diphosphate + Diphosphate | cytosol | 2.5.1.- | 478749.5.peg.306 | -
trans-hexaprenyltranstransferase | all-trans-Hexaprenyl diphosphate + Isopentenyl diphosphate -> all-trans-Heptaprenyl diphosphate + Diphosphate | cytosol | 2.5.1.- | 478749.5.peg.306 | -
isopentenyl-diphosphateNAD(P)+ oxidoreductase | 1-hydroxy-2-methyl-2-(E)-butenyl 4-diphosphate + H+ + NADPH -> H2O + Isopentenyl diphosphate + NADP+ | cytosol | - | 478749.5.peg.4268 and 478749.5.peg.4269 | -

Subsystem: Terpenoid backbone biosynthesis